A KEGG organism pathway
Organism: Aeromonas salmonicida O23A (Prokaryotes > Bacteria > other Gammaproteobacteria > Aeromonas)
Genes are placed on KEGG's reference pathway by orthology. The organism may not use every step.

[Reactions]
  Phenylpyruvate <=> L-Phenylalanine. L-Phenylalanine + 2-Oxoglutarate <=> Phenylpyruvate + L-Glutamate (R00694, EC 2.6.1.1, 2.6.1.57, 2.6.1.9). Catalysed by aspartate aminotransferase: O23A_p0762; histidinol-phosphate aminotransferase: O23A_p1484; aromatic-amino-acid transaminase: O23A_p3019.
  D-Phenylalanine => Phenylpyruvate. D-Phenylalanine + H2O + Quinone <=> Phenylpyruvate + Ammonia + Hydroquinone (R01374, EC 1.4.5.1). Catalysed by D-amino-acid dehydrogenase: O23A_p1616.
  Phenylpyruvate => 2-Hydroxyphenylacetate. Phenylpyruvate + Oxygen <=> 2-Hydroxyphenylacetate + CO2 (R01372, EC 1.13.11.27). Catalysed by 4-hydroxyphenylpyruvate dioxygenase: O23A_p0933.
  2-Phenylacetamide => Phenylacetic acid. 2-Phenylacetamide + H2O <=> Phenylacetic acid + Ammonia (R02540, EC 3.5.1.4). Catalysed by amidase: O23A_p4339.
  L-Phenylalanine => N-Acetyl-L-phenylalanine. Acetyl-CoA + L-Phenylalanine <=> CoA + N-Acetyl-L-phenylalanine (R00693, EC 2.3.1.53). Catalysed by L-phenylalanine/L-methionine N-acetyltransferase: O23A_p3353.
  L-Phenylalanine => 2-Phenylacetamide. L-Phenylalanine + Oxygen <=> 2-Phenylacetamide + CO2 (R00698, EC 1.11.1.21). Catalysed by catalase-peroxidase: O23A_p4172.
  L-Phenylalanine => L-Tyrosine. Tetrahydrobiopterin + L-Phenylalanine + Oxygen <=> Dihydrobiopterin + L-Tyrosine + H2O (R01795, EC 1.14.16.1). Catalysed by phenylalanine-4-hydroxylase: O23A_p1691.

This pathway is Phenylalanine metabolism - Aeromonas salmonicida O23A.
KEGG pathway aeo00360
Class: Metabolism > Amino acid metabolism
